Pathway: Carbon fixation pathways in prokaryotes - Thermococcus sp. 4557
KEGG pathway the00720
Organism: Thermococcus sp. 4557 (Prokaryotes > Archaea > Methanobacteriota > Thermococcus)
Projected from a reference pathway through KEGG orthologs, so not all of it need apply to this organism.
Class: Metabolism > Energy metabolism

[Reactions]
* (S)-Methylmalonyl-CoA => (R)-Methylmalonyl-CoA. (R)-Methylmalonyl-CoA <=> (S)-Methylmalonyl-CoA (R02765, EC 5.1.99.1). Catalysed by methylmalonyl-CoA/ethylmalonyl-CoA epimerase: GQS_10190.
* (R)-Methylmalonyl-CoA <=> Succinyl-CoA (R00833, EC 5.4.99.2). Catalysed by methylmalonyl-CoA mutase, N-terminal domain: GQS_09970; methylmalonyl-CoA mutase, C-terminal domain: GQS_10180.
* Fumarate <=> (S)-Malate. (S)-Malate <=> Fumarate + H2O (R01082, EC 4.2.1.2). Catalysed by fumarate hydratase subunit alpha: GQS_08195; fumarate hydratase subunit beta: GQS_08200.
* Acetoacetyl-CoA => Acetyl-CoA. 2 Acetyl-CoA <=> CoA + Acetoacetyl-CoA (R00238, EC 2.3.1.9). Catalysed by acetyl-CoA C-acetyltransferase: GQS_09010.
* Acetyl-CoA => Pyruvate. 2 Reduced ferredoxin + Acetyl-CoA + CO2 + 2 H+ <=> 2 Oxidized ferredoxin + Pyruvate + CoA (R01196, EC 1.2.7.1, 1.2.7.11). Catalysed by pyruvate ferredoxin oxidoreductase alpha subunit: porA (GQS_08115); pyruvate ferredoxin oxidoreductase beta subunit: GQS_08110; pyruvate ferredoxin oxidoreductase delta subunit: porD (GQS_08120); 2-oxoglutarate/2-oxoacid ferredoxin oxidoreductase subunit alpha: GQS_02125, GQS_02140; 2-oxoglutarate/2-oxoacid ferredoxin oxidoreductase subunit beta: GQS_02130, GQS_02145; 2-oxoisovalerate/pyruvate ferredoxin oxidoreductase gamma subunit: GQS_08140.
* Pyruvate => Phosphoenolpyruvate. ATP + Pyruvate + H2O <=> AMP + Phosphoenolpyruvate + Orthophosphate (R00199, EC 2.7.9.2). Catalysed by pyruvate, water dikinase: GQS_04345.
* Phosphoenolpyruvate => Oxaloacetate. Orthophosphate + Oxaloacetate <=> H2O + Phosphoenolpyruvate + CO2 (R00345, EC 4.1.1.31). Catalysed by phosphoenolpyruvate carboxylase: GQS_10630.
* Pyruvate => Oxaloacetate. ATP + Pyruvate + HCO3- <=> ADP + Orthophosphate + Oxaloacetate (R00344, EC 6.4.1.1). Catalysed by pyruvate carboxylase subunit B: GQS_00525.
* Succinyl-CoA => 2-Oxoglutarate. 2 Reduced ferredoxin + Succinyl-CoA + CO2 + 2 H+ <=> 2 Oxidized ferredoxin + 2-Oxoglutarate + CoA (R01197, EC 1.2.7.11, 1.2.7.3). Catalysed by 2-oxoglutarate/2-oxoacid ferredoxin oxidoreductase subunit alpha: GQS_02125, GQS_02140; 2-oxoglutarate/2-oxoacid ferredoxin oxidoreductase subunit beta: GQS_02130, GQS_02145; 2-oxoglutarate ferredoxin oxidoreductase subunit delta: GQS_02120; 2-oxoglutarate ferredoxin oxidoreductase subunit gamma: GQS_02135, GQS_02150.
* CO2 => CO. CO + H2O + 2 Oxidized ferredoxin <=> CO2 + 2 Reduced ferredoxin + 2 H+ (R07157, EC 1.2.7.4). Catalysed by anaerobic carbon-monoxide dehydrogenase iron sulfur subunit: GQS_04550.
* Fumarate <=> Succinate. Fumarate + Coenzyme M + Coenzyme B <=> Succinate + Coenzyme M 7-mercaptoheptanoylthreonine-phosphate heterodisulfide (R10660, EC 1.3.4.1). Catalysed by fumarate reductase (CoM/CoB) subunit B: GQS_01385.
